metacyc:thiamine formation from pyrithiamine and oxythiamine (yeast) in Escherichia coli K-12
Subsystem of Escherichia coli str. K-12 substr. MG1655 (brsynth/rpExtractSink), a genome-scale metabolic model of Escherichia coli K-12. It holds 4 reactions and 4 genes.
The model file names no subsystems; reactions are grouped by the subsystem or pathway that their identifiers have in BiGG, VMH, KEGG or MetaCyc, so a group may be only a fragment of its pathway.

1. R10A77C5A, EC 2.7.1.49
   ATP + 4-amino-5-hydroxymethyl-2-methylpyrimidine => H(+) + ADP + 4-amino-2-methyl-5-(phosphooxymethyl)pyrimidine  (cytoplasm)
   Genes: PDXK_ECOLI or THID_ECOLI

2. R81D753DC, EC 2.7.4.7
   ATP + 4-amino-2-methyl-5-(phosphooxymethyl)pyrimidine => 4-amino-2-methyl-5-(diphosphonooxymethyl)pyrimidine + ADP  (cytoplasm)
   Genes: THID_ECOLI

3. R13F29A9B, EC 2.5.1.3
   H(+) + 4-amino-2-methyl-5-(diphosphonooxymethyl)pyrimidine + 4-methyl-5-(2-phosphonooxyethyl)-thiazole => diphosphate + thiamine phosphate  (cytoplasm)
   Genes: THIE_ECOLI

4. R973E9D4F, EC 2.7.1.50
   ATP + 5-(2-hydroxyethyl)-4-methylthiazole => H(+) + ADP + 4-methyl-5-(2-phosphonooxyethyl)-thiazole  (cytoplasm)
   Genes: THIM_ECOLI